Model Exported from COBRA Toolbox (hongzhonglu/yeast_GEM_multi_omics_analysis): Transport [er, g]
Organism: Saccharomyces cerevisiae S288C
41 reactions and 1 gene.

- ceramide-2' (C24) (s_0487) <-> ceramide-2' (C24) (s_0488) in the cytoplasm. ceramide-2' (sphinganine:n-C24:0OH) transport, no gene assigned.
- ceramide-2' (C26) (s_0490) <-> ceramide-2' (C26) (s_0491) in the cytoplasm. ceramide-2' (sphinganine:n-C26:0OH) transport, no gene assigned.
- ceramide-3 (C24) (s_0493) <-> ceramide-3 (C24) (s_0494) in the cytoplasm. ceramide-3 (Phytosphingosine:n-C24:0OH) transport, no gene assigned.
- ceramide-3 (C26) (s_0496) <-> ceramide-3 (C26) (s_0497) in the cytoplasm. ceramide-3 (Phytosphingosine:n-C26:0OH) transport, no gene assigned.
- ceramide-1 (C24) (s_0476) <-> ceramide-1 (C24) (s_0475) in the cytoplasm. ceramide transport, no gene assigned.
- ceramide-2 (C24) (s_0482) <-> ceramide-2 (C24) (s_0481) in the cytoplasm. ceramide transport, no gene assigned.
- ceramide-4 (C24) (s_0500) <-> ceramide-4 (C24) (s_0499) in the cytoplasm. ceramide transport, no gene assigned.
- ceramide-1 (C26) (s_0479) <-> ceramide-1 (C26) (s_0478) in the cytoplasm. ceramide transport, no gene assigned.
- ceramide-2 (C26) (s_0485) <-> ceramide-2 (C26) (s_0484) in the cytoplasm. ceramide transport, no gene assigned.
- ceramide-4 (C26) (s_0503) <-> ceramide-4 (C26) (s_0502) in the cytoplasm. ceramide transport, no gene assigned.
- inositol-P-ceramide A (C24) (s_0895) <-> inositol-P-ceramide A (C24) (s_0894) in the cytoplasm. IPC transport, no gene assigned.
- inositol-P-ceramide B (C24) (s_0901) <-> inositol-P-ceramide B (C24) (s_0900) in the cytoplasm. IPC transport, no gene assigned.
- inositol-P-ceramide B' (C24) (s_0907) <-> inositol-P-ceramide B' (C24) (s_0906) in the cytoplasm. IPC transport, no gene assigned.
- inositol-P-ceramide C (C24) (s_0913) <-> inositol-P-ceramide C (C24) (s_0912) in the cytoplasm. IPC transport, no gene assigned.
- inositol-P-ceramide D (C24) (s_0919) <-> inositol-P-ceramide D (C24) (s_0918) in the cytoplasm. IPC transport, no gene assigned.
- inositol-P-ceramide A (C26) (s_0898) <-> inositol-P-ceramide A (C26) (s_0897) in the cytoplasm. IPC transport, no gene assigned.
- inositol-P-ceramide B (C26) (s_0904) <-> inositol-P-ceramide B (C26) (s_0903) in the cytoplasm. IPC transport, no gene assigned.
- inositol-P-ceramide B' (C26) (s_0910) <-> inositol-P-ceramide B' (C26) (s_0909) in the cytoplasm. IPC transport, no gene assigned.
- inositol-P-ceramide C (C26) (s_0916) <-> inositol-P-ceramide C (C26) (s_0915) in the cytoplasm. IPC transport, no gene assigned.
- inositol-P-ceramide D (C26) (s_0922) <-> inositol-P-ceramide D (C26) (s_0921) in the cytoplasm. IPC transport, no gene assigned.
- inositol phosphomannosylinositol phosphoceramide A (C24) (s_0862) <-> inositol phosphomannosylinositol phosphoceramide A (C24) (s_0861) in the cytoplasm. M(IP)2C transport, no gene assigned.
- inositol phosphomannosylinositol phosphoceramide B (C24) (s_0868) <-> inositol phosphomannosylinositol phosphoceramide B (C24) (s_0867) in the cytoplasm. M(IP)2C transport, no gene assigned.
- inositol phosphomannosylinositol phosphoceramide B' (C24) (s_0874) <-> inositol phosphomannosylinositol phosphoceramide B' (C24) (s_0873) in the cytoplasm. M(IP)2C transport, no gene assigned.
- inositol phosphomannosylinositol phosphoceramide C (C24) (s_0880) <-> inositol phosphomannosylinositol phosphoceramide C (C24) (s_0879) in the cytoplasm. M(IP)2C transport, no gene assigned.
- inositol phosphomannosylinositol phosphoceramide D (C24) (s_0886) <-> inositol phosphomannosylinositol phosphoceramide D (C24) (s_0885) in the cytoplasm. M(IP)2C transport, no gene assigned.
- inositol phosphomannosylinositol phosphoceramide A (C26) (s_0865) <-> inositol phosphomannosylinositol phosphoceramide A (C26) (s_0864) in the cytoplasm. M(IP)2C transport, no gene assigned.
- inositol phosphomannosylinositol phosphoceramide B (C26) (s_0871) <-> inositol phosphomannosylinositol phosphoceramide B (C26) (s_0870) in the cytoplasm. M(IP)2C transport, no gene assigned.
- inositol phosphomannosylinositol phosphoceramide B' (C26) (s_0877) <-> inositol phosphomannosylinositol phosphoceramide B' (C26) (s_0876) in the cytoplasm. M(IP)2C transport, no gene assigned.
- inositol phosphomannosylinositol phosphoceramide C (C26) (s_0883) <-> inositol phosphomannosylinositol phosphoceramide C (C26) (s_0882) in the cytoplasm. M(IP)2C transport, no gene assigned.
- inositol phosphomannosylinositol phosphoceramide D (C26) (s_0889) <-> inositol phosphomannosylinositol phosphoceramide D (C26) (s_0888) in the cytoplasm. M(IP)2C transport, no gene assigned.
- mannosylinositol phosphorylceramide A (C24) (s_1117) <-> mannosylinositol phosphorylceramide A (C24) (s_1116) in the cytoplasm. MIPC transport, no gene assigned.
- mannosylinositol phosphorylceramide B (C24) (s_1123) <-> mannosylinositol phosphorylceramide B (C24) (s_1122) in the cytoplasm. MIPC transport, no gene assigned.
- mannosylinositol phosphorylceramide B' (C24) (s_1129) <-> mannosylinositol phosphorylceramide B' (C24) (s_1128) in the cytoplasm. MIPC transport, no gene assigned.
- mannosylinositol phosphorylceramide C (C24) (s_1135) <-> mannosylinositol phosphorylceramide C (C24) (s_1134) in the cytoplasm. MIPC transport, no gene assigned.
- mannosylinositol phosphorylceramide D (C24) (s_1141) <-> mannosylinositol phosphorylceramide D (C24) (s_1140) in the cytoplasm. MIPC transport, no gene assigned.
- mannosylinositol phosphorylceramide A (C26) (s_1120) <-> mannosylinositol phosphorylceramide A (C26) (s_1119) in the cytoplasm. MIPC transport, no gene assigned.
- mannosylinositol phosphorylceramide B (C26) (s_1126) <-> mannosylinositol phosphorylceramide B (C26) (s_1125) in the cytoplasm. MIPC transport, no gene assigned.
- mannosylinositol phosphorylceramide B' (C26) (s_1132) <-> mannosylinositol phosphorylceramide B' (C26) (s_1131) in the cytoplasm. MIPC transport, no gene assigned.
- mannosylinositol phosphorylceramide C (C26) (s_1138) <-> mannosylinositol phosphorylceramide C (C26) (s_1137) in the cytoplasm. MIPC transport, no gene assigned.
- mannosylinositol phosphorylceramide D (C26) (s_1144) <-> mannosylinositol phosphorylceramide D (C26) (s_1143) in the cytoplasm. MIPC transport, no gene assigned.
- UDP-N-acetyl-alpha-D-glucosamine (s_3764) <-> UDP-N-acetyl-alpha-D-glucosamine (s_4025) in the cytoplasm. UDP-N-acetylglucosamine transporter YEA4, encoded by YEA4. added after new annotation (PR #142)